Cardiolipin Biosynthesis CL(10:0/11:0/22:0/22:0) (SMP0176127, PW177819)

Organism: Homo sapiens
Category: Metabolic

Summary:
Cardiolipin (CL) is an important component of the inner mitochondrial membrane where it constitutes about 20% of the total lipid composition. It is essential for the optimal function of numerous enzymes that are involved in mitochondrial energy metabolism (Wikipedia). Cardiolipin biosynthesis occurs mainly in the mitochondria, but there also exists an alternative synthesis route for CDP-diacylglycerol that takes place in the endoplasmic reticulum. This second route may supplement this pathway. All membrane-localized enzymes are coloured dark green in the image. First, dihydroxyacetone phosphate (or glycerone phosphate) from glycolysis is used by the cytosolic enzyme glycerol-3-phosphate dehydrogenase [NAD(+)] to synthesize sn-glycerol 3-phosphate. Second, the mitochondrial outer membrane enzyme glycerol-3-phosphate acyltransferase esterifies an acyl-group to the sn-1 position of sn-glycerol 3-phosphate to form 1-acyl-sn-glycerol 3-phosphate (lysophosphatidic acid or LPA). Third, the enzyme 1-acyl-sn-glycerol-3-phosphate acyltransferase converts LPA into phosphatidic acid (PA or 1,2-diacyl-sn-glycerol 3-phosphate) by esterifying an acyl-group to the sn-2 position of the glycerol backbone. PA is then transferred to the inner mitochondrial membrane to continue cardiolipin synthesis. Fourth, magnesium-dependent phosphatidate cytidylyltransferase catalyzes the conversion of PA into CDP-diacylglycerol. Fifth, CDP-diacylglycerol--glycerol-3-phosphate 3-phosphatidyltransferase synthesizes phosphatidylglycerophosphate (PGP). Sixth, phosphatidylglycerophosphatase and protein-tyrosine phosphatase dephosphorylates PGP to form phosphatidylglycerol (PG). Last, cardiolipin synthase catalyzes the synthesis of cardiolipin by transferring a phosphatidyl group from a second CDP-diacylglycerol to PG. It requires a divalent metal cation cofactor.

Reactions among these elements:
1. Dihydroxyacetone phosphate + NADH => Glycerol 3-phosphate + NAD; catalyst: Glycerol-3-phosphate dehydrogenase [NAD(+)], cytoplasmic (GPD1)
2. Decanoyl-CoA + Glycerol 3-phosphate => Coenzyme A + LysoPA(10:0/0:0); catalyst: Glycerol-3-phosphate acyltransferase (GPAM), glycerol-3-phosphate acyltransferase

Proteins:
Glycerol-3-phosphate dehydrogenase [NAD(+)], cytoplasmic (GPD1, P21695); 1-Acyl-sn-glycerol-3-phosphate acyltransferase epsilon (AGPAT5, Q9NUQ2); Phosphatidate cytidylyltransferase 2 (CDS2, O95674); CDP-diacylglycerol--glycerol-3-phosphate 3-phosphatidyltransferase, mitochondrial (PGS1, Q32NB8); Phosphatidylglycerophosphatase and protein-tyrosine phosphatase 1 (PTPMT1, Q8WUK0); Cardiolipin synthase (CRLS1, Q9UJA2); Glycerol-3-phosphate acyltransferase

Genes in the diagram:
GPAM

Metabolites:
CDP-DG(22:0/22:0); Coenzyme A; Cytidine monophosphate; Cytidine triphosphate; Decanoyl-CoA; Dihydroxyacetone phosphate; Glycerol 3-phosphate; Hydrogen Ion; LysoPA(10:0/0:0); NAD; NADH; PG(16:0/16:0); Phosphate; Pyrophosphate; Undecanoyl-CoA; Water

References:
PMID 16678169, PMID 21173190, PMID 22409430, PMID 18238778, PMID 24549054, PMID 7772607, PMID 14702039, PMID 17974005